A KEGG organism pathway
Organism: Marinobacter sp. NP-4(2019) (Prokaryotes > Bacteria > other Gammaproteobacteria > Marinobacter)
The steps and any description are KEGG's general ones. This genome's genes are matched to them by orthology.

## Reaction sequence 1
Step 1: Octanoyl-[acp] => [Lipoyl-carrier protein E2]-N6-octanoyl-L-lysine. Octanoyl-[acp] + Lipoyl-carrier protein E2 <=> [Lipoyl-carrier protein E2]-N6-octanoyl-L-lysine + Acyl-carrier protein (R12427, EC 2.3.1.181). Catalysed by lipoyl(octanoyl) transferase: lipB (EHN06_05130).
Step 2: [Lipoyl-carrier protein E2]-N6-octanoyl-L-lysine => Enzyme N6-(dihydrolipoyl)lysine. [Lipoyl-carrier protein E2]-N6-octanoyl-L-lysine + [Fe-S] cluster scaffold protein carrying a [4Fe-4S]2+ cluster + 2 S-Adenosyl-L-methionine + 2 Reduced [2Fe-2S] ferredoxin + 8 H+ <=> Enzyme N6-(dihydrolipoyl)lysine + [Fe-S] cluster scaffold protein + 2 Hydrogen sulfide + 4 Fe2+ + 2 L-Methionine + 2 5'-Deoxyadenosine + 2 Oxidized [2Fe-2S] ferredoxin (R12423, EC 2.8.1.8). Catalysed by lipoyl synthase: lipA (EHN06_05280).
Step 3: From the substrate of step 1: Octanoyl-[acp] => [Glycine cleavage system H]-N6-octanoyl-L-lysine. Octanoyl-[acp] + Glycine cleavage system H <=> [Glycine cleavage system H]-N6-octanoyl-L-lysine + Acyl-carrier protein (R12428, EC 2.3.1.181). Catalysed by lipoyl(octanoyl) transferase: lipB.
Step 4: [Glycine cleavage system H]-N6-octanoyl-L-lysine => Dihydrolipoylprotein. [Glycine cleavage system H]-N6-octanoyl-L-lysine + [Fe-S] cluster scaffold protein carrying a [4Fe-4S]2+ cluster + 2 S-Adenosyl-L-methionine + 2 Reduced [2Fe-2S] ferredoxin + 8 H+ <=> Dihydrolipoylprotein + [Fe-S] cluster scaffold protein + 2 Hydrogen sulfide + 4 Fe2+ + 2 L-Methionine + 2 5'-Deoxyadenosine + 2 Oxidized [2Fe-2S] ferredoxin (R12424, EC 2.8.1.8). Catalysed by lipoyl synthase: lipA.

## Further reactions
  [Dihydrolipoyllysine-residue acetyltransferase] S-acetyldihydrolipoyllysine => Acetyl-CoA + Enzyme N6-(dihydrolipoyl)lysine. Acetyl-CoA + Enzyme N6-(dihydrolipoyl)lysine <=> CoA + [Dihydrolipoyllysine-residue acetyltransferase] S-acetyldihydrolipoyllysine (R02569, EC 2.3.1.12). Catalysed by pyruvate dehydrogenase E2 component (dihydrolipoyllysine-residue acetyltransferase): aceF (EHN06_17040).
  Enzyme N6-(dihydrolipoyl)lysine <=> Enzyme N6-(lipoyl)lysine. Enzyme N6-(dihydrolipoyl)lysine + NAD+ <=> Enzyme N6-(lipoyl)lysine + NADH + H+ (R07618, EC 1.8.1.4). Catalysed by dihydrolipoyl dehydrogenase: lpdA (EHN06_09400), EHN06_17965.
  Dihydrolipoylprotein <=> Lipoylprotein. Dihydrolipoylprotein + NAD+ <=> Lipoylprotein + NADH + H+ (R03815, EC 1.8.1.4). Catalysed by dihydrolipoyl dehydrogenase: lpdA, EHN06_17965.
  Links Enzyme N6-(dihydrolipoyl)lysine + 2-Methylpropanoyl-CoA and [Dihydrolipoyllysine-residue (2-methylpropanoyl)transferase] S-(2-methylpropanoyl)dihydrolipoyllysine. 2-Methylpropanoyl-CoA + Enzyme N6-(dihydrolipoyl)lysine <=> CoA + [Dihydrolipoyllysine-residue (2-methylpropanoyl)transferase] S-(2-methylpropanoyl)dihydrolipoyllysine (R02662, EC 2.3.1.168). Catalysed by 2-oxoisovalerate dehydrogenase E2 component (dihydrolipoyl transacylase): EHN06_03070, EHN06_06080.
  Links Enzyme N6-(dihydrolipoyl)lysine + (S)-2-Methylbutanoyl-CoA and [Dihydrolipoyllysine-residue (2-methylpropanoyl)transferase] S-(2-methylbutanoyl)dihydrolipoyllysine. (S)-2-Methylbutanoyl-CoA + Enzyme N6-(dihydrolipoyl)lysine <=> CoA + [Dihydrolipoyllysine-residue (2-methylpropanoyl)transferase] S-(2-methylbutanoyl)dihydrolipoyllysine (R03174, EC 2.3.1.168). Catalysed by 2-oxoisovalerate dehydrogenase E2 component (dihydrolipoyl transacylase): EHN06_03070, EHN06_06080.
  Links Enzyme N6-(dihydrolipoyl)lysine + 3-Methylbutanoyl-CoA and [Dihydrolipoyllysine-residue (2-methylpropanoyl)transferase] S-(3-methylbutanoyl)dihydrolipoyllysine. 3-Methylbutanoyl-CoA + Enzyme N6-(dihydrolipoyl)lysine <=> CoA + [Dihydrolipoyllysine-residue (2-methylpropanoyl)transferase] S-(3-methylbutanoyl)dihydrolipoyllysine (R04097, EC 2.3.1.168). Catalysed by 2-oxoisovalerate dehydrogenase E2 component (dihydrolipoyl transacylase): EHN06_03070, EHN06_06080.
  2-Oxoglutarate + Thiamin diphosphate => 3-Carboxy-1-hydroxypropyl-ThPP. 2-Oxoglutarate + Thiamin diphosphate <=> 3-Carboxy-1-hydroxypropyl-ThPP + CO2 (R00621, EC 1.2.4.2). Catalysed by 2-oxoglutarate dehydrogenase E1 component: EHN06_09390.
  3-Carboxy-1-hydroxypropyl-ThPP + Enzyme N6-(lipoyl)lysine <=> [Dihydrolipoyllysine-residue succinyltransferase] S-succinyldihydrolipoyllysine + Thiamin diphosphate (R03316, EC 1.2.4.2). Catalysed by 2-oxoglutarate dehydrogenase E1 component: EHN06_09390.
  Links Thiamin diphosphate + 3-Methyl-2-oxobutanoic acid and 2-Methyl-1-hydroxypropyl-ThPP. 3-Methyl-2-oxobutanoic acid + Thiamin diphosphate <=> 2-Methyl-1-hydroxypropyl-ThPP + CO2 (R07599, EC 1.2.4.4). Catalysed by 2-oxoisovalerate dehydrogenase E1 component subunit alpha: EHN06_03080, pdhA (EHN06_06070); 2-oxoisovalerate dehydrogenase E1 component subunit beta: EHN06_03075, EHN06_06075.
  Links 2-Methyl-1-hydroxypropyl-ThPP + Enzyme N6-(lipoyl)lysine and Thiamin diphosphate + [Dihydrolipoyllysine-residue (2-methylpropanoyl)transferase] S-(2-methylpropanoyl)dihydrolipoyllysine. 2-Methyl-1-hydroxypropyl-ThPP + Enzyme N6-(lipoyl)lysine <=> [Dihydrolipoyllysine-residue (2-methylpropanoyl)transferase] S-(2-methylpropanoyl)dihydrolipoyllysine + Thiamin diphosphate (R07600, EC 1.2.4.4). Catalysed by 2-oxoisovalerate dehydrogenase E1 component subunit alpha: EHN06_03080, pdhA; 2-oxoisovalerate dehydrogenase E1 component subunit beta: EHN06_03075, EHN06_06075.
  Links Thiamin diphosphate + 4-Methyl-2-oxopentanoate and 3-Methyl-1-hydroxybutyl-ThPP. 4-Methyl-2-oxopentanoate + Thiamin diphosphate <=> 3-Methyl-1-hydroxybutyl-ThPP + CO2 (R07601, EC 1.2.4.4). Catalysed by 2-oxoisovalerate dehydrogenase E1 component subunit alpha: EHN06_03080, pdhA; 2-oxoisovalerate dehydrogenase E1 component subunit beta: EHN06_03075, EHN06_06075.
  Links 3-Methyl-1-hydroxybutyl-ThPP + Enzyme N6-(lipoyl)lysine and Thiamin diphosphate + [Dihydrolipoyllysine-residue (2-methylpropanoyl)transferase] S-(3-methylbutanoyl)dihydrolipoyllysine. 3-Methyl-1-hydroxybutyl-ThPP + Enzyme N6-(lipoyl)lysine <=> [Dihydrolipoyllysine-residue (2-methylpropanoyl)transferase] S-(3-methylbutanoyl)dihydrolipoyllysine + Thiamin diphosphate (R07602, EC 1.2.4.4). Catalysed by 2-oxoisovalerate dehydrogenase E1 component subunit alpha: EHN06_03080, pdhA; 2-oxoisovalerate dehydrogenase E1 component subunit beta: EHN06_03075, EHN06_06075.
  Links Thiamin diphosphate + (S)-3-Methyl-2-oxopentanoic acid and 2-Methyl-1-hydroxybutyl-ThPP. (S)-3-Methyl-2-oxopentanoic acid + Thiamin diphosphate <=> 2-Methyl-1-hydroxybutyl-ThPP + CO2 (R07603, EC 1.2.4.4). Catalysed by 2-oxoisovalerate dehydrogenase E1 component subunit alpha: EHN06_03080, pdhA; 2-oxoisovalerate dehydrogenase E1 component subunit beta: EHN06_03075, EHN06_06075.
  Links 2-Methyl-1-hydroxybutyl-ThPP + Enzyme N6-(lipoyl)lysine and Thiamin diphosphate + [Dihydrolipoyllysine-residue (2-methylpropanoyl)transferase] S-(2-methylbutanoyl)dihydrolipoyllysine. 2-Methyl-1-hydroxybutyl-ThPP + Enzyme N6-(lipoyl)lysine <=> [Dihydrolipoyllysine-residue (2-methylpropanoyl)transferase] S-(2-methylbutanoyl)dihydrolipoyllysine + Thiamin diphosphate (R07604, EC 1.2.4.4). Catalysed by 2-oxoisovalerate dehydrogenase E1 component subunit alpha: EHN06_03080, pdhA; 2-oxoisovalerate dehydrogenase E1 component subunit beta: EHN06_03075, EHN06_06075.
  [Dihydrolipoyllysine-residue succinyltransferase] S-glutaryldihydrolipoyllysine => Enzyme N6-(dihydrolipoyl)lysine + Glutaryl-CoA. Glutaryl-CoA + Enzyme N6-(dihydrolipoyl)lysine <=> CoA + [Dihydrolipoyllysine-residue succinyltransferase] S-glutaryldihydrolipoyllysine (R02571, EC 2.3.1.61). Catalysed by 2-oxoglutarate dehydrogenase E2 component (dihydrolipoamide succinyltransferase): odhB (EHN06_09395).
  [Dihydrolipoyllysine-residue succinyltransferase] S-succinyldihydrolipoyllysine => Succinyl-CoA + Enzyme N6-(dihydrolipoyl)lysine. Succinyl-CoA + Enzyme N6-(dihydrolipoyl)lysine <=> CoA + [Dihydrolipoyllysine-residue succinyltransferase] S-succinyldihydrolipoyllysine (R02570, EC 2.3.1.61). Catalysed by 2-oxoglutarate dehydrogenase E2 component (dihydrolipoamide succinyltransferase): odhB.

## Other genes on the map
  gcvH (EHN06_04335): glycine cleavage system protein GcvH [K02437]

Name of this pathway: Lipoic acid metabolism - Marinobacter sp. NP-4(2019)
KEGG pathway manp00785
Class: Metabolism > Metabolism of cofactors and vitamins

## Modules complete in this genome
  Lipoic acid biosynthesis, plants and bacteria, octanoyl-ACP => dihydrolipoyl-E2/H (M00881)
